Urea cycle in Streptococcus peroris ATCC 700780
Subsystem of AGORA 1.03 Streptococcus peroris ATCC 700780, a genome-scale metabolic model of Streptococcus peroris ATCC 700780. It holds 3 reactions and 2 genes.

1. L-Glutamate 5-Semialdehyde Dehydratase (Spontaneous)
   L-Glutamate 5-semialdehyde => 1-Pyrroline-5-carboxylate + H2O + H+  (cytosol)
   Genes: unknown gene

2. Ornithine Decarboxylase, EC 4.1.1.17
   H+ + Ornithine => CO2 + Putrescine  (cytosol)
   Genes: g.3605.peg.1403

3. Spermidine Synthase, EC 2.5.1.16
   S-Adenosylmethioninamine + Putrescine => 5-Methylthioadenosine + H+ + Spermidine  (cytosol)
   Genes: g.3605.peg.427

Genes: g.3605.peg.1403, g.3605.peg.427